Lipopolysaccharide Biosynthesis / Recycling in Spiroplasma sabaudiense Ar-1343
Subsystem of KBase model GCF_000565215.1, a genome-scale metabolic model of Spiroplasma sabaudiense Ar-1343. It holds 10 reactions.
The model file names no subsystems; reactions are grouped by the subsystem or pathway that their identifiers have in BiGG, VMH, KEGG or MetaCyc, so a group may be only a fragment of its pathway.

1. LPS heptose kinase I (LPS core synthesis)
   ATP + heptosyl-heptosyl-kdo2-lipidA → ADP + 4 H+ + phospho-heptosyl-heptosyl-kdo2-lipidA  (cytosol)

2. heptosyltransferase III (LPS core synthesis)
   ADP-L-glycero-D-manno-heptose + phospho-heptosyl-heptosyl-kdo2-lipidA → ADP + heptosyl-phospho-heptosyl-heptosyl-kdo2-lipidA  (cytosol)

3. LPS heptose kinase II (LPS core synthesis)
   ATP + heptosyl-phospho-heptosyl-heptosyl-kdo2-lipidA → ADP + H+ + phospho-heptosyl-phospho-heptosyl-heptosyl-kdo2-lipidA  (cytosol)

4. 3-deoxy-D-manno-octulosonic acid transferase III (LPS core biosynthesis)
   CMP-KDO + phospho-heptosyl-phospho-heptosyl-heptosyl-kdo2-lipidA → CMP + H+ + kdo-phospho-heptosyl-phospho-heptosyl-heptosyl-kdo2-lipidA  (cytosol)

5. rhamnosyltransferase I (LPS core biosynthesis)
   4 H+ + dTDP-rhamnose + kdo-phospho-heptosyl-phospho-heptosyl-heptosyl-kdo2-lipidA → dTDP + inner core oligosaccharide lipid A  (cytosol)

6. glucosyltransferase I (LPS core synthesis)
   UDP-glucose + inner core oligosaccharide lipid A → UDP + 4 H+ + glucosyl-inner core oligosaccharide lipid A  (cytosol)

7. galactosyltransferase I (LPS core synthesis)
   UDP-glucose + glucosyl-inner core oligosaccharide lipid A → UDP + galactosyl-glucosyl-inner core oligosaccharide lipid A  (cytosol)

8. glucosyltransferase II (LPS core synthesis)
   UDP-glucose + galactosyl-glucosyl-inner core oligosaccharide lipid A → UDP + glucosyl-galactosyl-glucosyl-inner core oligosaccharide lipid A  (cytosol)

9. glucosyltransferase III (LPS core synthesis)
   UDP-glucose + glucosyl-galactosyl-glucosyl-inner core oligosaccharide lipid A → UDP + glucosyl-glucosyl-galactosyl-glucosyl-inner core oligosaccharide lipid A  (cytosol)

10. heptosyltransferase IV (LPS core synthesis)
   ADP-L-glycero-D-manno-heptose + glucosyl-glucosyl-galactosyl-glucosyl-inner core oligosaccharide lipid A → ADP + core oligosaccharide lipid A  (cytosol)